Purine metabolism - Zobellella sp. An-6
KEGG pathway zon00230
Organism: Zobellella sp. An-6 (Prokaryotes > Bacteria > other Gammaproteobacteria > Aeromonadales)
Genes are placed on KEGG's reference pathway by orthology. The organism may not use every step.
Only part of this genome's gene assignments is listed here.
Class: Metabolism > Nucleotide metabolism

## Reactions
  5'-Phosphoribosyl-N-formylglycinamide => 2-(Formamido)-N1-(5'-phosphoribosyl)acetamidine. ATP + 5'-Phosphoribosyl-N-formylglycinamide + L-Glutamine + H2O <=> ADP + Orthophosphate + 2-(Formamido)-N1-(5'-phosphoribosyl)acetamidine + L-Glutamate (R04463, EC 6.3.5.3). Catalysed by phosphoribosylformylglycinamidine synthase: purL (ACT7DK_13970).
  2-(Formamido)-N1-(5'-phosphoribosyl)acetamidine => Aminoimidazole ribotide. ATP + 2-(Formamido)-N1-(5'-phosphoribosyl)acetamidine <=> ADP + Orthophosphate + Aminoimidazole ribotide (R04208, EC 6.3.3.1). Catalysed by phosphoribosylformylglycinamidine cyclo-ligase: purM (ACT7DK_06560).
  1-(5'-Phosphoribosyl)-5-amino-4-imidazolecarboxamide => 1-(5'-Phosphoribosyl)-5-formamido-4-imidazolecarboxamide. 10-Formyltetrahydrofolate + 1-(5'-Phosphoribosyl)-5-amino-4-imidazolecarboxamide <=> Tetrahydrofolate + 1-(5'-Phosphoribosyl)-5-formamido-4-imidazolecarboxamide (R04560, EC 2.1.2.3). Catalysed by phosphoribosylaminoimidazolecarboxamide formyltransferase / IMP cyclohydrolase: purH (ACT7DK_14835).
  1-(5'-Phosphoribosyl)-5-formamido-4-imidazolecarboxamide <=> IMP. IMP + H2O <=> 1-(5'-Phosphoribosyl)-5-formamido-4-imidazolecarboxamide (R01127, EC 3.5.4.10). Catalysed by phosphoribosylaminoimidazolecarboxamide formyltransferase / IMP cyclohydrolase: purH.
  Xanthosine 5'-phosphate => GMP. ATP + Xanthosine 5'-phosphate + Ammonia <=> AMP + Diphosphate + GMP (R01230, EC 6.3.5.2). Catalysed by GMP synthase (glutamine-hydrolysing): guaA (ACT7DK_07925).
  Xanthosine 5'-phosphate => GMP. ATP + Xanthosine 5'-phosphate + L-Glutamine + H2O <=> AMP + Diphosphate + GMP + L-Glutamate (R01231, EC 6.3.5.2). Catalysed by GMP synthase (glutamine-hydrolysing): guaA.
  Hypoxanthine => IMP. IMP + Diphosphate <=> Hypoxanthine + 5-Phospho-alpha-D-ribose 1-diphosphate (R01132, EC 2.4.2.8). Catalysed by hypoxanthine phosphoribosyltransferase: hpt (ACT7DK_17895).
  Xanthine => Xanthosine 5'-phosphate. Xanthosine 5'-phosphate + Diphosphate <=> Xanthine + 5-Phospho-alpha-D-ribose 1-diphosphate (R02142, EC 2.4.2.8). Catalysed by hypoxanthine phosphoribosyltransferase: hpt.
  Urea => HCO3- + Ammonia. Urea + 2 H2O <=> HCO3- + 2 Ammonia (R13420, EC 3.5.1.5). Catalysed by urease subunit alpha: ureC (ACT7DK_07250); urease subunit gamma: ureA (ACT7DK_07240).
  ATP => AMP. ATP + H2O <=> AMP + Diphosphate (R00087, EC 3.6.1.9). Catalysed by nucleoside triphosphate diphosphatase: mazG (ACT7DK_03595).
  Guanine => GMP. GMP + Diphosphate <=> Guanine + 5-Phospho-alpha-D-ribose 1-diphosphate (R01229, EC 2.4.2.8). Catalysed by hypoxanthine phosphoribosyltransferase: hpt.
  GTP => GMP. GTP + H2O <=> GMP + Diphosphate (R00426, EC 3.6.1.9). Catalysed by nucleoside triphosphate diphosphatase: mazG.
  ITP => IMP. ITP + H2O <=> IMP + Diphosphate (R00720, EC 3.6.1.66, 3.6.1.8). Catalysed by nucleoside triphosphate diphosphatase: mazG.
  alpha-D-Ribose 1-phosphate <=> D-Ribose 5-phosphate (R01057, EC 5.4.2.2). Catalysed by phosphoglucomutase: pgm (ACT7DK_11320).
  Sulfate => Adenylyl sulfate. ATP + Sulfate <=> Diphosphate + Adenylyl sulfate (R00529, EC 2.7.7.4). Catalysed by sulfate adenylyltransferase subunit 2: cysD (ACT7DK_08685).

## Modules complete in this genome
  De novo purine biosynthesis, PRPP + glutamine => IMP (M00048)
